1200751.0 (lanl/friendlyNets): genome-scale metabolic model of Ruminococcaceae bacterium P7
File 1200751.0.xml in the GitHub repository lanl/friendlyNets.

The model has 846 reactions, 842 metabolites and 532 genes. Metabolites by compartment: cytosol 773, extracellular space 69.
The model file names no subsystems; reactions are grouped by the subsystem or pathway that their identifiers have in BiGG, VMH, KEGG or MetaCyc, so a group may be only a fragment of its pathway.

Subsystems (reactions, genes):
- Reactions with no subsystem: 224, 189
- Transport: 81, 51
- Exchange and demand reactions: 72, 0
- Purine metabolism: 44, 31
- Fatty acid biosynthesis: 23, 21
- Pyrimidine metabolism: 22, 19
- Phenylalanine, tyrosine and tryptophan biosynthesis: 18, 17
- Porphyrin and chlorophyll metabolism: 18, 3
- Glycine, serine and threonine metabolism: 17, 20
- Cysteine and methionine metabolism: 16, 20
- Arginine and proline metabolism: 16, 15
- Galactose metabolism: 12, 9
- Ubiquinone and other terpenoid-quinone biosynthesis: 12, 6
- Glycolysis / Gluconeogenesis: 11, 18
- Pantothenate and CoA biosynthesis: 11, 6
- Alanine, aspartate and glutamate metabolism: 11, 21
- Nicotinate and nicotinamide metabolism: 11, 10
- Terpenoid backbone biosynthesis: 11, 8
- Histidine metabolism: 10, 11
- Valine, leucine and isoleucine biosynthesis: 10, 9
- Lysine biosynthesis: 10, 9
- One carbon pool by folate: 9, 6
- Amino sugar and nucleotide sugar metabolism: 9, 8
- Peptidoglycan biosynthesis: 7, 5
- Starch and sucrose metabolism: 7, 6
- Thiamine metabolism: 7, 6
- Folate biosynthesis: 7, 3
- biotin biosynthesis I: 7, 6
- Citrate cycle (TCA cycle): 6, 5
- Propanoate metabolism: 6, 12
- Pyruvate metabolism: 6, 8
- Fructose and mannose metabolism: 5, 7
- Glycerophospholipid metabolism: 5, 4
- Pentose phosphate pathway: 5, 7
- Vitamin B6 metabolism: 5, 3
- Glutathione metabolism: 4, 6
- Streptomycin biosynthesis: 4, 6
- Methane metabolism: 4, 3
- Valine, leucine and isoleucine degradation: 4, 2
- Biotin metabolism: 4, 1
- Pentose and glucuronate interconversions: 3, 3
- Phenylalanine metabolism: 3, 10
- Lipopolysaccharide biosynthesis: 3, 6
- superpathway of chorismate metabolism: 3, 1
- Butanoate metabolism: 3, 10
- D-Glutamine and D-glutamate metabolism: 3, 3
- Sulfur metabolism: 3, 3
- ubiquinol-8 biosynthesis (eukaryotic): 3, 0
- Lysine degradation: 2, 1
- Riboflavin metabolism: 2, 1
- Carbon fixation in photosynthetic organisms: 2, 3
- Glyoxylate and dicarboxylate metabolism: 2, 4
- Phosphonate and phosphinate metabolism: 2, 2
- Nitrogen metabolism: 2, 1
- D-Alanine metabolism: 2, 3
- Glycerolipid metabolism: 2, 4
- beta-Alanine metabolism: 2, 2
- long-chain fatty acid activation: 2, 6
- thiazole biosynthesis II (aerobic bacteria): 2, 3
- 2-aminoethylphosphonate degradation III: 2, 0
- S-adenosyl-L-methionine cycle I: 1, 2
- superpathway of (Kdo)2-lipid A biosynthesis: 1, 1
- (aminomethyl)phosphonate degradation: 1, 1
- Taurine and hypotaurine metabolism: 1, 1
- L-lysine biosynthesis I: 1, 1
- rubber biosynthesis: 1, 1
- glycerol degradation V: 1, 2
- superpathway of methylglyoxal degradation: 1, 1
- vancomycin resistance I: 1, 4
- ophiobolin F biosynthesis: 1, 1
- aerobic respiration I (cytochrome c): 1, 3
- Benzoate degradation: 1, 1
- Carbon fixation pathways in prokaryotes: 1, 1
- 9-decynoate biosynthesis: 1, 4
- sedoheptulose bisphosphate bypass: 1, 1
- thiamine diphosphate biosynthesis I (E. coli): 1, 2
- thiazole biosynthesis I (facultative anaerobic bacteria): 1, 1
- methylerythritol phosphate pathway I: 1, 1
- glycogen degradation I: 1, 1
- Tryptophan metabolism: 1, 0
- L-lysine degradation VII: 1, 0
- poly(ribitol phosphate) wall teichoic acid biosynthesis I (B. subtilis): 1, 0
- enterobacterial common antigen biosynthesis: 1, 0
- trehalose biosynthesis I: 1, 0
- pyridoxal 5'-phosphate biosynthesis II: 1, 0
- mixed acid fermentation: 1, 0
- ATP biosynthesis: 1, 0

Biomass reaction biomass: 0.00719528 Siroheme + 0.00719528 Mn2+ + 0.0251172 Phosphatidylglycerol dioctadecanoyl + 0.00309563 Stearoyllipoteichoic acid (n=24), linked, unsubstituted + 0.00719528 Sulfate + 0.00309563 Stearoyllipoteichoic acid (n=24), linked, glucose substituted + 0.0251172 phosphatidylethanolamine dioctadecanoyl + 0.00719528 Heme + 0.0251172 Stearoylcardiolipin (B. subtilis) + 0.00309563 Stearoyllipoteichoic acid (n=24), linked, N-acetyl-D-glucosamine + 0.00309563 tcam + 0.00719528 Ca2+ + 0.00309563 Stearoyllipoteichoic acid (n=24), linked, D-alanine substituted + 0.0116907 dGTP + 0.00719528 S-Adenosyl-L-methionine + 0.409331 Glycine + 0.176189 L-Phenylalanine + RNA transcription + Protein biosynthesis + 0.161028 L-Proline + 0.00719528 Calomide + 0.00719528 Tetrahydrofolate + 0.00719528 FAD + 0.0544956 L-Tryptophan + 0.0151845 TTP + 0.0424026 GTP + 0.00309563 glycerol teichoic acid (n=45), linked, unsubstituted + 0.11104 L-Tyrosine + 0.186842 L-Threonine + 0.267561 L-Alanine + 0.0261242 CTP + 0.261005 L-Glutamine + 41.2914 ATP + 0.00719528 NADP + 0.056954 L-Cysteine + 0.00719528 Fe2+ + 0.00719528 BIOT + 0.193398 L-Arginine + 0.00719528 Putrescine + 0.34746 L-Leucine + 0.00719528 UDP-N-acetylglucosamine + 0.00719528 CoA + 0.00719528 ACP + 0.00719528 Spermidine + 0.148326 L-Aspartate + 0.00719528 TPP + 0.00309563 glycerol teichoic acid (n=45), linked, D-ala substituted + 0.00719528 Mg + 0.00309563 Bactoprenyl diphosphate + 0.00719528 NAD + DNA replication + 0.261005 L-Glutamate + 0.00309563 Peptidoglycan polymer (n subunits) + 0.0151845 dATP + 0.00719528 FMN + 0.00719528 K+ + 0.216753 L-Serine + 0.00719528 GSH + 0.00719528 Zn2+ + 0.00719528 Menaquinone 8 + 0.307716 L-Valine + 0.148326 L-Asparagine + 41.257 H+ + 0.0819482 L-Histidine + 0.113498 L-Methionine + 0.00719528 Cl- + 0.0116907 dCTP + 0.00719528 Riboflavin + 0.270429 L-Isoleucine + 0.0282247 UTP + 0.00719528 5-Methyltetrahydrofolate + 0.00719528 fe3 + 0.323695 L-Lysine + 0.00719528 10-Formyltetrahydrofolate + 0.00309563 glycerol teichoic acid (n=45), linked, glucose substituted + 0.00719528 Ubiquinone-8 + 0.00719528 Co2+ + 0.00719528 Cu2+ + 0.00719528 Pyridoxal phosphate + 0.00719528 2-Demethylmenaquinone 8 => 0.00719528 apo-ACP + 0.00719528 Dimethylbenzimidazole + Biomass + 0.00719528 Cobinamide + 41.2498 Phosphate + 41.257 ADP + 0.0123825 Peptidoglycan polymer (n-1 subunits) + 45.354 H2O + 0.184897 PPi